Membrane Lipid Metabolism in Paenibacillus tuaregi Marseille P2472
Subsystem of EMBL GEMs Paenibacillus tuaregi Marseille P2472, a genome-scale metabolic model of Paenibacillus tuaregi Marseille P2472. It holds 39 reactions and 22 genes.
The model file names no subsystems; reactions are grouped by the subsystem or pathway that their identifiers have in BiGG, VMH, KEGG or MetaCyc, so a group may be only a fragment of its pathway.

- Butanoyl-CoA + FAD <-> Crotonoyl-CoA + FADH2 in the cytosol. Acyl-CoA dehydrogenase (butanoyl-CoA) (EC 1.3.99.3), encoded by WP_068618099.1.
- FAD + Hexanoyl-CoA (n-C6:0CoA) <-> FADH2 + Trans-Hex-2-enoyl-CoA in the cytosol. Acyl-CoA dehydrogenase (hexanoyl-CoA) (EC 1.3.99.3), encoded by WP_068618099.1.
- FAD + Palmitoyl-CoA (n-C16:0CoA) <-> FADH2 + Trans-Hexadec-2-enoyl-CoA in the cytosol. Acyl-CoA dehydrogenase (hexadecanoyl-CoA) (EC 1.3.99.3), no gene assigned.
- Hexadecenoyl-CoA (n-C16:1CoA) <-> Trans-Hexadec-2-enoyl-CoA in the cytosol. 3-cis-2-trans-enoyl-CoA isomerase (EC 5.3.3.8), encoded by WP_082927023.1.
- (S)-3-Hydroxyhexadecanoyl-CoA <-> H2O + Trans-Hexadec-2-enoyl-CoA in the cytosol. 3-hydroxyacyl-CoA dehydratase (3-hydroxyhexadecanoyl-CoA) (EC 4.2.1.74), no gene assigned.
- Tetradecenoyl-CoA (n-C14:1CoA) <-> Trans-Tetradec-2-enoyl-CoA in the cytosol. 3-cis-2-trans-enoyl-CoA isomerase (EC 5.3.3.8), encoded by WP_082927023.1.
- (S)-3-Hydroxytetradecanoyl-CoA <-> H2O + Trans-Tetradec-2-enoyl-CoA in the cytosol. 3-hydroxyacyl-CoA dehydratase (3-hydroxytetradecanoyl-CoA) (EC 4.2.1.74), no gene assigned.
- Octadecenoyl-CoA (n-C18:1CoA) <-> Trans-Octadec-2-enoyl-CoA in the cytosol. 3-cis-2-trans-enoyl-CoA isomerase (EC 5.3.3.8), encoded by WP_082927023.1.
- 2 Acetyl-CoA <-> Acetoacetyl-CoA + CoA in the cytosol. Acetyl-CoA C-acetyltransferase (EC 2.3.1.9), encoded by WP_068618393.1.
- Acetoacetyl-CoA + H+ + NADH <-> (S)-3-Hydroxybutanoyl-CoA + NAD+ in the cytosol. 3-hydroxyacyl-CoA dehydrogenase (acetoacetyl-CoA) (EC 1.1.1.35), encoded by WP_068617206.1 or WP_068618103.1.
- (S)-3-Hydroxybutanoyl-CoA + NAD+ -> Acetoacetyl-CoA + H+ + NADH in the cytosol. 3-hydroxyacyl-CoA dehydrogenase (acetoacetyl-CoA) (EC 1.1.1.35), encoded by WP_082927023.1.
- Acetyl-CoA + Butanoyl-CoA <-> 3-Oxohexanoyl-CoA + CoA in the cytosol. Acetyl-CoA C-acyltransferase (butanoyl-CoA) (r) (EC 2.3.1.9), encoded by WP_068615991.1 or WP_068618393.1.
- 3-Oxohexanoyl-CoA + H+ + NADH <-> (S)-3-Hydroxyhexanoyl-CoA + NAD+ in the cytosol. 3-hydroxyacyl-CoA dehydrogenase (3-oxohexanoyl-CoA) (EC 1.1.1.35), encoded by WP_068615988.1 or WP_068617206.1 or WP_068618103.1.
- (S)-3-Hydroxyhexanoyl-CoA + NAD+ -> 3-Oxohexanoyl-CoA + H+ + NADH in the cytosol. 3-hydroxyacyl-CoA dehydrogenase (3-oxohexanoyl-CoA) (EC 1.1.1.35), encoded by WP_082927023.1.
- Acetyl-CoA + Hexanoyl-CoA (n-C6:0CoA) <-> 3-Oxooctanoyl-CoA + CoA in the cytosol. Acetyl-CoA C-acyltransferase (hexanoyl-CoA) (r) (EC 2.3.1.9), encoded by WP_068615991.1 or WP_068618393.1.
- 3-Oxooctanoyl-CoA + H+ + NADH <-> (S)-3-Hydroxyoctanoyl-CoA + NAD+ in the cytosol. 3-hydroxyacyl-CoA dehydrogenase (3-oxooctanoyl-CoA) (EC 1.1.1.35), encoded by WP_068615988.1 or WP_068617206.1 or WP_068618103.1.
- (S)-3-Hydroxyoctanoyl-CoA + NAD+ -> 3-Oxooctanoyl-CoA + H+ + NADH in the cytosol. 3-hydroxyacyl-CoA dehydrogenase (3-oxooctanoyl-CoA) (EC 1.1.1.35), encoded by WP_082927023.1.
- Acetyl-CoA + Octanoyl-CoA (n-C8:0CoA) <-> 3-Oxodecanoyl-CoA + CoA in the cytosol. Acetyl-CoA C-acyltransferase (octanoyl-CoA) (r) (EC 2.3.1.9), encoded by WP_068615991.1 or WP_068618393.1.
- 3-Oxodecanoyl-CoA + H+ + NADH <-> (S)-3-Hydroxydecanoyl-CoA + NAD+ in the cytosol. 3-hydroxyacyl-CoA dehydrogenase (3-oxodecanoyl-CoA) (EC 1.1.1.35), encoded by WP_068615988.1 or WP_068617206.1 or WP_068618103.1.
- (S)-3-Hydroxydecanoyl-CoA + NAD+ -> 3-Oxodecanoyl-CoA + H+ + NADH in the cytosol. 3-hydroxyacyl-CoA dehydrogenase (3-oxodecanoyl-CoA) (EC 1.1.1.35), encoded by WP_082927023.1.
- 3-Oxododecanoyl-CoA + CoA -> Acetyl-CoA + Decanoyl-CoA (n-C10:0CoA) in the cytosol. Acetyl-CoA C-acyltransferase (decanoyl-CoA) (r) (EC 2.3.1.9), encoded by WP_068618393.1.
- Acetyl-CoA + Dodecanoyl-CoA (n-C12:0CoA) <-> 3-Oxotetradecanoyl-CoA + CoA in the cytosol. Acetyl-CoA C-acyltransferase (dodecanoyl-CoA) (r) (EC 2.3.1.9), encoded by WP_068618393.1.
- 3-Oxotetradecanoyl-CoA + H+ + NADH <-> (S)-3-Hydroxytetradecanoyl-CoA + NAD+ in the cytosol. 3-hydroxyacyl-CoA dehydrogenase (3-oxotetradecanoyl-CoA) (EC 1.1.1.35), encoded by WP_068615988.1 or WP_068617206.1 or WP_068618103.1.
- (S)-3-Hydroxytetradecanoyl-CoA + NAD+ -> 3-Oxotetradecanoyl-CoA + H+ + NADH in the cytosol. 3-hydroxyacyl-CoA dehydrogenase (3-oxotetradecanoyl-CoA) (EC 1.1.1.35), encoded by WP_082927023.1.
- Acetyl-CoA + Tetradecanoyl-CoA (n-C14:0CoA) <-> 3-Oxohexadecanoyl-CoA + CoA in the cytosol. Acetyl-CoA C-acyltransferase (tetradecanoyl-CoA) (r) (EC 2.3.1.9), encoded by WP_068615991.1 or WP_068618393.1.
- 3-Oxohexadecanoyl-CoA + H+ + NADH <-> (S)-3-Hydroxyhexadecanoyl-CoA + NAD+ in the cytosol. 3-hydroxyacyl-CoA dehydrogenase (3-oxohexadecanoyl-CoA) (EC 1.1.1.35), encoded by WP_068615988.1 or WP_068617206.1 or WP_068618103.1.
- (S)-3-Hydroxyhexadecanoyl-CoA + NAD+ -> 3-Oxohexadecanoyl-CoA + H+ + NADH in the cytosol. 3-hydroxyacyl-CoA dehydrogenase (3-oxohexadecanoyl-CoA) (EC 1.1.1.35), encoded by WP_082927023.1.
- Acetyl-CoA + ATP + Bicarbonate -> ADP + H+ + Malonyl-CoA + Phosphate in the cytosol. Acetyl-CoA carboxylase (EC 6.4.1.2), encoded by WP_068616933.1 and WP_068617185.1 and WP_068619914.1 and WP_068619915.1 and WP_068622156.1.
- Acyl carrier protein + Malonyl-CoA <-> CoA + Malonyl-[acyl-carrier protein] in the cytosol. Malonyl-CoA-ACP transacylase (EC 2.3.1.86), encoded by WP_068618322.1 or (WP_024630176.1 and WP_068618322.1).
- Acetyl-ACP + H+ + Malonyl-[acyl-carrier protein] -> Acyl carrier protein + Acetoacetyl-ACP + CO2 in the cytosol. Beta-ketoacyl-ACP synthase (EC 2.3.1.86), encoded by WP_068613442.1 or WP_068619438.1 or WP_082926942.1 or WP_082927033.1 or (WP_068619438.1 and WP_082926942.1).
- Acyl carrier protein + Acetyl-CoA <-> Acetyl-ACP + CoA in the cytosol. Acetyl-CoA ACP transacylase (EC 2.3.1.86), encoded by WP_068619438.1 or WP_082926942.1 or WP_082927033.1.
- Acetyl-CoA + H+ + Malonyl-[acyl-carrier protein] -> Acetoacetyl-ACP + CO2 + CoA in the cytosol. Beta-ketoacyl-ACP synthase (2) (EC 2.3.1.180), encoded by WP_068619438.1 or WP_082926942.1 or WP_082927033.1 or (WP_068619438.1 and WP_082926942.1).
- Dodecanoyl-ACP (n-C12:0ACP) + 2 H+ + Malonyl-[acyl-carrier protein] + NADPH -> (R)-3-Hydroxytetradecanoyl-[acyl-carrier protein] + Acyl carrier protein + CO2 + NADP+ in the cytosol. 3-hydroxy-myristoyl-ACP synthesis, encoded by (WP_068621893.1 and WP_082926942.1) or (WP_068619434.1 and WP_068619438.1 and WP_082926942.1) or (WP_068619438.1 and WP_068619718.1 and WP_082926942.1) or (WP_068619438.1 and WP_068619885.1 and WP_082926942.1).
- H+ + Malonyl-[acyl-carrier protein] -> Acetyl-ACP + CO2 in the cytosol. Malonyl-ACP decarboxylase (EC 4.1.1.87), encoded by WP_068619438.1 or WP_082926942.1 or WP_082927033.1.
- Decanoyl-CoA (n-C10:0CoA) + FAD <-> Trans-Dec-2-enoyl-CoA + FADH2 in the cytosol. Acyl-CoA dehydrogenase (decanoyl-CoA) (EC 1.3.99.3), no gene assigned.
- 3-Oxododecanoyl-CoA + H+ + NADH <-> (S)-3-Hydroxydodecanoyl-CoA + NAD+ in the cytosol. 3-hydroxyacyl-CoA dehydrogenase (3-oxododecanoyl-CoA) (EC 1.1.1.35), encoded by WP_068615988.1 or WP_068617206.1 or WP_068618103.1.
- (S)-3-Hydroxydodecanoyl-CoA + NAD+ -> 3-Oxododecanoyl-CoA + H+ + NADH in the cytosol. 3-hydroxyacyl-CoA dehydrogenase (3-oxododecanoyl-CoA) (EC 1.1.1.35), encoded by WP_082927023.1.
- 3-Oxooctadecanoyl-CoA + H+ + NADH <-> (S)-3-Hydroxyoctadecanoyl-CoA + NAD+ in the cytosol. 3-hydroxyacyl-CoA dehydrogenase (3-oxooctadecanoyl-CoA), peroxisomal (EC 1.1.1.35), encoded by WP_068617206.1 or WP_068618103.1.
- (S)-3-Hydroxyoctadecanoyl-CoA + NAD+ -> 3-Oxooctadecanoyl-CoA + H+ + NADH in the cytosol. 3-hydroxyacyl-CoA dehydrogenase (3-oxooctadecanoyl-CoA) (EC 1.1.1.35), encoded by WP_082927023.1.

Genes: WP_068618393.1, WP_068615991.1, WP_068616933.1, WP_068617185.1, WP_068619914.1, WP_068619915.1, WP_068622156.1, WP_068618099.1, WP_068619438.1, WP_082926942.1, WP_082927033.1, WP_082927023.1, WP_068617206.1, WP_068618103.1, WP_068615988.1, WP_068613442.1, WP_068621893.1, WP_068619434.1, WP_068619718.1, WP_068619885.1, WP_068618322.1, WP_024630176.1